One subsystem of AGORA2 Salmonella enterica subsp enterica serovar Enteritidis str 2010 1237, a genome-scale metabolic model of Salmonella enterica subsp enterica serovar Enteritidis str 2010 1237, version 2.01: 33 reactions and 32 genes.

1. 5-deoxyadenosine nuclosidase
   5-Deoxyadenosine + Water => 5-deoxyribose + Adenine  (cytosol)

2. acetylornithine transaminase, EC 2.6.1.11
   N(2)-acetyl-L-ornithine + 2-Oxoglutarate <=> 2-acetamido-5-oxopentanoate + L-glutamate  (cytosol)
   Genes: 1179780.3.3299_7.peg

3. glutamate 5-kinase, EC 2.7.2.11
   ATP + L-glutamate => ADP + L-Glutamate 5-phosphate  (cytosol)
   Genes: 1179780.3.423.peg

4. Glutamate-5-semialdehyde dehydrogenase, reversible, EC 1.2.1.41
   L-Glutamate 5-phosphate + proton + Nicotinamide adenine dinucleotide phosphate - reduced <=> L-Glutamate 5-semialdehyde + Nicotinamide adenine dinucleotide phosphate + hydrogenphosphate  (cytosol)
   Genes: 1179780.3.422.peg

5. ornithine transacetylase, EC 2.3.1.35
   N(2)-acetyl-L-ornithine + L-glutamate <=> N-acetyl-L-glutamate(2-) + Ornithine  (cytosol)
   Genes: 1179780.3.3300.peg

6. acetylglutamate kinase, EC 2.7.2.8
   N-acetyl-L-glutamate(2-) + ATP => N-acetyl-L-gamma-glutamyl phosphate(3-) + ADP  (cytosol)
   Genes: YOU_RS0116420

7. Adenosylmethionine Decarboxylase, EC 4.1.1.50
   S-Adenosyl-L-methionine + proton => S-Adenosylmethioninamine + Carbon dioxide  (cytosol)
   Genes: YOU_RS0115090

8. allophanate hydrolase, EC 3.5.1.54
   Allophanate + Water + 3 proton => 2 Carbon dioxide + 2 Ammonium  (cytosol)
   Genes: YOU_RS0100140 and YOU_RS0100145

9. amidase, EC 3.5.1.4
   4-Guanidinobutanamide + Water => 4-Guanidinobutanoate + Ammonium  (cytosol)
   Genes: YOU_RS0102170 or YOU_RS0100560

10. amidase, EC 3.5.1.4
   Water + 2-Phenylacetamide => Ammonium + phenylacetate  (cytosol)
   Genes: YOU_RS0100560 or YOU_RS0102170

11. amidase, EC 3.5.1.4
   Acetamide + Water => Acetate + Ammonium  (cytosol)
   Genes: YOU_RS0100560 or YOU_RS0102170

12. amidase, EC 3.5.1.4
   Acrylamide + Water => acrylate + Ammonium  (cytosol)
   Genes: YOU_RS0102170 or YOU_RS0100560

13. Arginine deiminase, EC 3.5.3.6
   L-arginine + Water => L-citrulline + Ammonium  (cytosol)
   Genes: YOU_RS0105535

14. arginine decarboxylase, EC 4.1.1.19
   L-arginine + proton => agmatinium(2+) + Carbon dioxide  (cytosol)
   Genes: YOU_RS0106315 or YOU_RS0108220

15. agmatinase, EC 3.5.3.11
   agmatinium(2+) + Water => Putrescine + Urea  (cytosol)
   Genes: YOU_RS0108170

16. Putrescine Transaminase, EC 2.6.1.29
   2-Oxoglutarate + Putrescine => 4-Aminobutanal + L-glutamate  (cytosol)
   Genes: YOU_RS0108900

17. Arginine succinyltransferase, EC 2.3.1.109
   L-arginine + Succinyl-CoA => Coenzyme A + proton + N2-Succinyl-L-arginine  (cytosol)
   Genes: YOU_RS0119970

18. Succinylarginine dihydrolase, EC 2.6.1.69
   2 Water + 2 proton + N2-Succinyl-L-arginine => Carbon dioxide + 2 Ammonium + N2-Succinyl-L-ornithine  (cytosol)
   Genes: YOU_RS0119960

19. Succinylornithine transaminase, EC 2.6.1.81
   2-Oxoglutarate + N2-Succinyl-L-ornithine => L-glutamate + N2-Succinyl-L-glutamate 5-semialdehyde  (cytosol)
   Genes: YOU_RS0119975

20. Succinylglutamic semialdehyde dehydrogenase, EC 1.2.1.71
   Water + Nicotinamide adenine dinucleotide + N2-Succinyl-L-glutamate 5-semialdehyde => 2 proton + Nicotinamide adenine dinucleotide - reduced + N2-Succinyl-L-glutamate  (cytosol)
   Genes: YOU_RS0119965

21. Succinylglutamate desuccinylase, EC 3.5.1.96
   Water + N2-Succinyl-L-glutamate => L-glutamate + Succinate  (cytosol)
   Genes: YOU_RS0119955

22. Carbamate kinase, EC 2.7.2.2
   ATP + Carbon dioxide + Ammonium <=> ADP + Carbamoyl phosphate + 2 proton  (cytosol)
   Genes: YOU_RS0105540 or YOU_RS0101020

23. L-Erythro-4-Hydroxyglutamate:2-Oxoglutarate Aminotransferase, EC 2.6.1.1
   2-Oxoglutarate + erythro-4-hydroxy-L-glutamate(1-) => 4-hydroxy-2-oxoglutarate(2-) + L-glutamate  (cytosol)
   Genes: YOU_RS0111320 or YOU_RS0116510

24. 2-dehydro-3-deoxy-phosphogluconate aldolase, EC 4.1.2.14
   4-hydroxy-2-oxoglutarate(2-) <=> glyoxylate + Pyruvate  (cytosol)
   Genes: YOU_RS0112630 and (YOU_RS0119615 or YOU_RS0112630 or YOU_RS0105640)

25. methylthioadenosine nucleosidase, EC 3.2.2.16
   5-Methylthioadenosine + Water => 5-Methylthio-D-ribose + Adenine  (cytosol)
   Genes: YOU_RS0115300 and YOU_RS0115300

26. L-ProlineNADP+ 5-oxidoreductase, EC 1.5.1.2
   Nicotinamide adenine dinucleotide phosphate + L-proline <=> 1-Pyrroline-5-carboxylate + 2 proton + Nicotinamide adenine dinucleotide phosphate - reduced  (cytosol)
   Genes: YOU_RS0101760

27. L-ProlineNAD+ 5-Oxidoreductase, EC 1.5.1.2, 1.5.99.8
   Nicotinamide adenine dinucleotide + L-proline => 1-Pyrroline-5-carboxylate + 2 proton + Nicotinamide adenine dinucleotide - reduced  (cytosol)
   Genes: YOU_RS0101760

28. Proline Dehydrogenase, EC 1.5.-.-, 1.5.99.8
   Flavin adenine dinucleotide oxidized + L-proline => 1-Pyrroline-5-carboxylate + Flavin adenine dinucleotide reduced + proton  (cytosol)
   Genes: YOU_RS0111750

29. Proline dehydrogenase (trans-4-Hydroxy-L-proline), EC 1.5.99.8
   trans-4-hydroxy-L-proline + Flavin adenine dinucleotide oxidized <=> L-1-Pyrroline-3-hydroxy-5-carboxylate + Flavin adenine dinucleotide reduced + proton  (cytosol)
   Genes: YOU_RS0111750

30. Glutathionylspermidine amidase, EC 3.5.1.78
   Glutathionylspermidine + Water => Reduced glutathione + Spermidine  (cytosol)
   Genes: YOU_RS0108490

31. Glutathionylspermidine synthetase, EC 6.3.1.8
   ATP + Reduced glutathione + Spermidine => ADP + Glutathionylspermidine + proton + hydrogenphosphate  (cytosol)
   Genes: YOU_RS0108490

32. Spermidine acetyltransferase, EC 2.3.1.57
   Acetyl-CoA + Spermidine => N(1)-acetylspermidinium(2+) + Coenzyme A + proton  (cytosol)
   Genes: YOU_RS0103820

33. Spermidine acetyltransferase (N8), EC 2.3.1.57, 2.6.1.29
   Acetyl-CoA + Spermidine => Coenzyme A + proton + N(8)-acetylspermidinium(2+)  (cytosol)
   Genes: YOU_RS0103820

Subsystem: Arginine and proline metabolism